Glycolysis / Gluconeogenesis in Lactobacillus johnsonii
Subsystem of Lactobacillus johnsonii strain 117c (Tjmoutinho/Lactobacillus), a genome-scale metabolic model of Lactobacillus johnsonii. It holds 18 reactions and 25 genes.
The model file names no subsystems; reactions are grouped by the subsystem or pathway that their identifiers have in BiGG, VMH, KEGG or MetaCyc, so a group may be only a fragment of its pathway.

1. ATP:oxaloacetate carboxy-lyase (transphosphorylating;phosphoenolpyruvate-forming), EC 4.1.1.49
   ATP + Oxaloacetate -> ADP + CO2 + Phosphoenolpyruvate  (cytosol)
   Genes: 33959_._335_._peg_._722

2. ITP:oxaloacetate carboxy-lyase (adding ITP; phosphoenolpyruvate-forming), EC 4.1.1.32
   Oxaloacetate + ITP <-> CO2 + Phosphoenolpyruvate + IDP  (cytosol)
   Genes: 33959_._335_._peg_._1445

3. ATP:pyruvate 2-O-phosphotransferase, EC 2.7.1.40
   ATP + Pyruvate <-> ADP + Phosphoenolpyruvate + H+  (cytosol)
   Genes: 33959_._335_._peg_._507

4. 2-phospho-D-glycerate hydro-lyase (phosphoenolpyruvate-forming), EC 4.2.1.11
   2-Phospho-D-glycerate <-> H2O + Phosphoenolpyruvate  (cytosol)
   Genes: 33959_._335_._peg_._1270 or 33959_._335_._peg_._1418 or 33959_._335_._peg_._608

5. Salicin 6-phosphate glucohydrolase, EC 3.2.1.86
   H2O + Salicin-6P -> beta-D-Glucose 6-phosphate + Saligenin  (cytosol)
   Genes: (33959_._335_._peg_._1549 or 33959_._335_._peg_._674 or 33959_._335_._peg_._681 or 33959_._335_._peg_._686 or 33959_._335_._peg_._984) or (33959_._335_._peg_._1549 or 33959_._335_._peg_._674 or 33959_._335_._peg_._681 or 33959_._335_._peg_._686 or 33959_._335_._peg_._984)

6. beta-D-Glucose 6-phosphate ketol-isomerase, EC 5.3.1.9
   beta-D-Glucose 6-phosphate <-> D-fructose-6-phosphate  (cytosol)
   Genes: 33959_._335_._peg_._1798

7. alpha-D-Glucose 6-phosphate ketol-isomerase, EC 5.1.3.15, 5.3.1.9
   D-glucose-6-phosphate <-> beta-D-Glucose 6-phosphate  (cytosol)
   Genes: 33959_._335_._peg_._1798

8. D-Glyceraldehyde-3-phosphate:NAD+ oxidoreductase(phosphorylating), EC 1.2.1.12, 1.2.1.59
   NAD + Phosphate + Glyceraldehyde3-phosphate <-> NADH + H+ + 1,3-Bisphospho-D-glycerate  (cytosol)
   Genes: 33959_._335_._peg_._1415

9. ATP:3-phospho-D-glycerate 1-phosphotransferase, EC 2.7.2.3
   ATP + 3-Phosphoglycerate <-> ADP + 1,3-Bisphospho-D-glycerate  (cytosol)
   Genes: 33959_._335_._peg_._1416

10. GTP:oxaloacetate carboxy-lyase (adding GTP;phosphoenolpyruvate-forming), EC 4.1.1.32
   Oxaloacetate + GTP -> CO2 + GDP + Phosphoenolpyruvate  (cytosol)
   Genes: 33959_._335_._peg_._1445

11. (S)-Lactate:NAD+ oxidoreductase, EC 1.1.1.27
   NAD + L-Lactate <-> NADH + Pyruvate + H+  (cytosol)
   Genes: (33959_._335_._peg_._1153 or 33959_._335_._peg_._1235 or 33959_._335_._peg_._51 or 33959_._335_._peg_._905) or (33959_._335_._peg_._1153 or 33959_._335_._peg_._1235 or 33959_._335_._peg_._51 or 33959_._335_._peg_._905)

12. pyruvate:thiamin diphosphate acetaldehydetransferase (decarboxylating), EC 1.2.4.1, 2.2.1.6, 4.1.1.1
   Pyruvate + TPP + H+ -> CO2 + 2-Hydroxyethyl-ThPP  (cytosol)
   Genes: 33959_._335_._peg_._308

13. D-glyceraldehyde-3-phosphate aldose-ketose-isomerase, EC 5.3.1.1
   Glyceraldehyde3-phosphate <-> Glycerone-phosphate  (cytosol)
   Genes: 33959_._335_._peg_._1417

14. Arbutin 6-phosphate glucohydrolase, EC 3.2.1.86
   H2O + Arbutin-6P -> Quinol + beta-D-Glucose 6-phosphate  (cytosol)
   Genes: (33959_._335_._peg_._1549 or 33959_._335_._peg_._674 or 33959_._335_._peg_._681 or 33959_._335_._peg_._686 or 33959_._335_._peg_._984) or (33959_._335_._peg_._1549 or 33959_._335_._peg_._674 or 33959_._335_._peg_._681 or 33959_._335_._peg_._686 or 33959_._335_._peg_._984)

15. 2-Phospho-D-glycerate 2,3-phosphomutase, EC 5.4.2.1, 5.4.2.11, 5.4.2.12
   2-Phospho-D-glycerate <-> 3-Phosphoglycerate  (cytosol)
   Genes: 33959_._335_._peg_._1084 or 33959_._335_._peg_._706

16. Ethanol:NAD+ oxidoreductase, EC 1.1.1.1, 1.1.1.71
   NAD + Ethanol <-> NADH + H+ + Acetaldehyde  (cytosol)
   Genes: 33959_._335_._peg_._1489 or 33959_._335_._peg_._1489

17. alpha-D-Glucose 1-phosphate 1,6-phosphomutase, EC 5.4.2.2, 5.4.2.5
   Glucose-1-phosphate <-> D-glucose-6-phosphate  (cytosol)
   Genes: 33959_._335_._peg_._1212

18. D-glucose 1-epimerase, EC 5.1.3.3
   D-Glucose <-> beta-D-Glucose  (cytosol)
   Genes: 33959_._335_._peg_._1404